Cardiolipin Biosynthesis CL(13:0/i-13:0/i-17:0/19:0) (SMP0197313)

Organism: Homo sapiens
Category: Metabolite Pathway / Metabolic

Summary
Cardiolipin (CL) is an important component of the inner mitochondrial membrane where it constitutes about 20% of the total lipid composition. It is essential for the optimal function of numerous enzymes that are involved in mitochondrial energy metabolism (Wikipedia). Cardiolipin biosynthesis occurs mainly in the mitochondria, but there also exists an alternative synthesis route for CDP-diacylglycerol that takes place in the endoplasmic reticulum. This second route may supplement this pathway. All membrane-localized enzymes are coloured dark green in the image. First, dihydroxyacetone phosphate (or glycerone phosphate) from glycolysis is used by the cytosolic enzyme glycerol-3-phosphate dehydrogenase [NAD(+)] to synthesize sn-glycerol 3-phosphate. Second, the mitochondrial outer membrane enzyme glycerol-3-phosphate acyltransferase esterifies an acyl-group to the sn-1 position of sn-glycerol 3-phosphate to form 1-acyl-sn-glycerol 3-phosphate (lysophosphatidic acid or LPA). Third, the enzyme 1-acyl-sn-glycerol-3-phosphate acyltransferase converts LPA into phosphatidic acid (PA or 1,2-diacyl-sn-glycerol 3-phosphate) by esterifying an acyl-group to the sn-2 position of the glycerol backbone. PA is then transferred to the inner mitochondrial membrane to continue cardiolipin synthesis. Fourth, magnesium-dependent phosphatidate cytidylyltransferase catalyzes the conversion of PA into CDP-diacylglycerol. Fifth, CDP-diacylglycerol--glycerol-3-phosphate 3-phosphatidyltransferase synthesizes phosphatidylglycerophosphate (PGP). Sixth, phosphatidylglycerophosphatase and protein-tyrosine phosphatase dephosphorylates PGP to form phosphatidylglycerol (PG). Last, cardiolipin synthase catalyzes the synthesis of cardiolipin by transferring a phosphatidyl group from a second CDP-diacylglycerol to PG. It requires a divalent metal cation cofactor.

References
PMID 16678169, PMID 21173190, PMID 22409430, PMID 16460752, PMID 24549054, PMID 7772607, PMID 14702039, PMID 17974005